A KEGG organism pathway
Organism: Bacillus sp. 275 (Prokaryotes > Bacteria > Bacilli > Bacillus)
Genes are placed on KEGG's reference pathway by orthology. The organism may not use every step.

Reaction sequence 1:
1. Sulfate => Adenylyl sulfate. ATP + Sulfate <=> Diphosphate + Adenylyl sulfate (R00529, EC 2.7.7.4). Catalysed by sulfate adenylyltransferase: BZ167_01620.
2. Adenylyl sulfate => 3'-Phosphoadenylyl sulfate. ATP + Adenylyl sulfate <=> ADP + 3'-Phosphoadenylyl sulfate (R00509, EC 2.7.1.25). Catalysed by adenylylsulfate kinase: BZ167_01615.
3. 3'-Phosphoadenylyl sulfate => Sulfite. Thioredoxin + 3'-Phosphoadenylyl sulfate <=> Thioredoxin disulfide + Sulfite + Adenosine 3',5'-bisphosphate (R02021, EC 1.8.4.8). Catalysed by phosphoadenosine phosphosulfate reductase: BZ167_01630.
4. Sulfite => Hydrogen sulfide. Hydrogen sulfide + 3 NADP+ + 3 H2O <=> Sulfite + 3 NADPH + 3 H+ (R00858, EC 1.8.1.2). Catalysed by sulfite reductase (NADPH) flavoprotein alpha-component: BZ167_13575; sulfite reductase (NADPH) hemoprotein beta-component: BZ167_13580.

This pathway is Sulfur cycle - Bacillus sp. 275.
KEGG pathway bazs01320
Class: Pathway map

Modules complete in this genome:
- Cysteine biosynthesis, serine => cysteine (M00021)
- Assimilatory sulfate reduction, sulfate => H2S (M00176)
